Lysine metabolism in Lactococcus garvieae Tac2
Subsystem of AGORA2 Lactococcus garvieae Tac2, a genome-scale metabolic model of Lactococcus garvieae Tac2, version 2.01. It holds 10 reactions and 13 genes.
Reactions are grouped by the subsystem they have in other AGORA2 strains.

1. Lysine biosynthesis AAA pathway 2/AcetylCoA to Lysine (ACCOALYS2)
   N2-Acetyl-L-aminoadipyl-delta-phosphate + Nicotinamide adenine dinucleotide phosphate - reduced -> N2-Acetyl-L-aminoadipate semialdehyde + Nicotinamide adenine dinucleotide phosphate + hydrogenphosphate  (cytoplasm)
   Genes: C268_RS0108065 or WP_017370978.1
   MetaNetX MNXR22677

2. N2-(D-1-carboxylethyl)-L-lysine:NADP+ oxidoreductase (L-lysine-forming) (CELYSOR)
   Water + Lysopine + Nicotinamide adenine dinucleotide phosphate <-> proton + L-lysine + Nicotinamide adenine dinucleotide phosphate - reduced + Pyruvate  (cytoplasm)
   Genes: WP_017370559.1 or C268_RS0102630

3. 4-hydroxy-tetrahydrodipicolinate synthase (4HTHDS)
   L-Aspartate 4-semialdehyde + Pyruvate <-> 4-hydroxy-tetrahydrodipicolinate + Water + proton  (cytoplasm)
   Genes: 1229518.3.1552.peg or 1229518.3.40.peg

4. 4-hydroxy-tetrahydrodipicolinate reductase (4HTHDR)
   4-hydroxy-tetrahydrodipicolinate + proton + Nicotinamide adenine dinucleotide - reduced <-> Water + Nicotinamide adenine dinucleotide + 2,3,4,5-Tetrahydrodipicolinate  (cytoplasm)
   Genes: 1229518.3.1551.peg

5. L,L-diaminopimelate aminotransferase (irreversible) (26DAPLLATi)
   L-glutamate + Water + proton + 2,3,4,5-Tetrahydrodipicolinate -> LL-2,6-Diaminoheptanedioate + 2-Oxoglutarate  (cytoplasm)
   Genes: 1229518.3.1550.peg

6. Acetyl-L,L-diaminopimelate aminotransferase (ACEDIPIT), EC 2.6.1.-
   2-Oxoglutarate + N6-Acetyl-LL-2,6-diaminoheptanedioate <-> N Acetyl L 2 amino 6 oxopimelate + L-glutamate  (cytoplasm)
   Genes: 1229518.3.1547.peg
   MetaNetX MNXR36038

7. 2,3,4,5-Tetrahydrodipicolinate:NAD+ oxidoreductase (THDPOR)
   Nicotinamide adenine dinucleotide + 2,3,4,5-Tetrahydrodipicolinate <-> 2,3-Dihydrodipicolinate + proton + Nicotinamide adenine dinucleotide - reduced  (cytoplasm)
   Genes: WP_004257435.1

8. dihydrodipicolinate reductase (NADPH) (DHDPRy), EC 1.3.1.26
   2,3-Dihydrodipicolinate + proton + Nicotinamide adenine dinucleotide phosphate - reduced -> Nicotinamide adenine dinucleotide phosphate + 2,3,4,5-Tetrahydrodipicolinate  (cytoplasm)
   Genes: WP_004257435.1
   MetaNetX MNXR1556

9. N-acetyl-L,L-diaminopimelate deacetylase irreversible (DAPDAi)
   Water + N6-Acetyl-LL-2,6-diaminoheptanedioate -> LL-2,6-Diaminoheptanedioate + Acetate  (cytoplasm)
   Genes: C268_RS0108055

10. diaminopimelate decarboxylase (DAPDC), EC 4.1.1.20
   meso-2,6-Diaminoheptanedioate + proton -> Carbon dioxide + L-lysine  (cytoplasm)
   Genes: 1229518.3.1317_21.peg or 1229518.3.221_21.peg
   MetaNetX MNXR1430